One subsystem of Gut microbiome atlas model msp_0086, a genome-scale metabolic model of [Clostridium] symbiosum (metagenomic species pangenome msp_0086): 3 reactions.
The model file names no subsystems; reactions are grouped by the subsystem or pathway that their identifiers have in BiGG, VMH, KEGG or MetaCyc, so a group may be only a fragment of its pathway.

1. cis-2-Methyl-5-isopropylhexa-2,5-dienoyl-CoA hydro-lyase, EC 4.2.1.17
   H2O + cis-2-Methyl-5-isopropylhexa-2,5-dienoyl-CoA <-> 3-Hydroxy-2,6-dimethyl-5-methylene-heptanoyl-CoA  (cytosol)

2. trans-2-Methyl-5-isopropylhexa-2,5-dienoyl-CoA hydro-lyase, EC 4.2.1.17
   H2O + trans-2-Methyl-5-isopropylhexa-2,5-dienoyl-CoA <-> 3-Hydroxy-2,6-dimethyl-5-methylene-heptanoyl-CoA  (cytosol)

3. 4-isopropenyl-7-methyloxepan-2-one lactonohydrolase, EC 3.1.1.83
   H2O + (4S,7R)-4-Isopropenyl-7-methyl-2-oxo-oxepanone -> (3S)-6-Hydroxy-3-isopropenyl-heptanoate  (cytosol)

Subsystem: Limonene and pinene degradation